One subsystem of Shigella_0 (cgj-tang/MAMBO_MCMC_run), a genome-scale metabolic model of Shigella flexneri 2002017: 6 reactions and 1 gene.
The model file names no subsystems; reactions are grouped by the subsystem or pathway that their identifiers have in BiGG, VMH, KEGG or MetaCyc, so a group may be only a fragment of its pathway.

1. hydroxycinnamoyl CoA anthocyanidin 3 5 diglucoside 5 O glucoside 6 O hydroxycinnamoyltransferase, EC 2.3.1.153
   4-Coumaroyl-CoA + Pelargonin <-> CoA + Pelargonidin 3-O-beta-D-glucoside 5-O-(6-coumaroyl-beta-D-glucoside)  (cytosol_0)
   Genes: fig|591020.3.peg.4456

2. hydroxycinnamoyl CoA anthocyanidin 3 5 diglucoside 5 O glucoside 6 O hydroxycinnamoyltransferase, EC 2.3.1.153
   Caffeoyl-CoA + Cyanin <-> CoA + Cyanidin 3-glucoside 5-caffeoylglucoside  (cytosol_0)
   Genes: fig|591020.3.peg.4456

3. hydroxycinnamoyl CoA anthocyanidin 3 5 diglucoside 5 O glucoside 6 O hydroxycinnamoyltransferase, EC 2.3.1.153
   Caffeoyl-CoA + Delphin <-> CoA + Delphinidin 3-glucoside 5-caffoyl-glucoside  (cytosol_0)
   Genes: fig|591020.3.peg.4456

4. hydroxycinnamoyl CoA anthocyanidin 3 5 diglucoside 5 O glucoside 6 O hydroxycinnamoyltransferase, EC 2.3.1.153
   4-Coumaroyl-CoA + Delphin <-> CoA + Delphinidin 3-O-beta-D-glucoside 5-O-(6-coumaroyl-beta-D-glucoside)  (cytosol_0)
   Genes: fig|591020.3.peg.4456

5. hydroxycinnamoyl CoA anthocyanidin 3 5 diglucoside 5 O glucoside 6 O hydroxycinnamoyltransferase, EC 2.3.1.153
   Caffeoyl-CoA + Pelargonin <-> CoA + Pelargonidin 3-glucoside 5-caffeoylglucoside  (cytosol_0)
   Genes: fig|591020.3.peg.4456

6. hydroxycinnamoyl CoA anthocyanidin 3 5 diglucoside 5 O glucoside 6 O hydroxycinnamoyltransferase, EC 2.3.1.153
   4-Coumaroyl-CoA + Cyanin <-> CoA + Cyanidin 3-O-beta-D-glucoside 5-O-(6-coumaroyl-beta-D-glucoside)  (cytosol_0)
   Genes: fig|591020.3.peg.4456

Subsystem: Anthocyanin biosynthesis